Biopterin metabolism in Homo sapiens
Subsystem of blankName (saracardoso/Metabolic_Models), a genome-scale metabolic model of Homo sapiens. It holds 27 reactions and 12 genes.

1. MAR04160, EC 3.5.4.16
   GTP + H2O -> 6-[(1S,2R)-1,2-dihydroxy-3-triphosphooxypropyl]-7,8-dihydropterin + formate + H+  (cytosol)
   Genes: GCH1
   Evidence: PMID 10727395

2. MAR04163, EC 4.2.3.12
   6-[(1S,2R)-1,2-dihydroxy-3-triphosphooxypropyl]-7,8-dihydropterin -> 6-pyruvoyltetrahydropterin + triphosphate  (cytosol)
   Genes: PTS
   Evidence: PMID 7493990

3. MAR04165, EC 1.1.1.153
   6-pyruvoyltetrahydropterin + 2 H+ + 2 NADPH <-> 2 NADP+ + tetrahydrobiopterin  (cytosol)
   Genes: SPR

4. MAR04523, EC 1.5.1.34
   dihydrobiopterin + H+ + NADPH <-> NADP+ + tetrahydrobiopterin  (cytosol)
   Genes: QDPR
   Evidence: PMID 7317032

5. L-Tryptophan, Tetrahydrobiopterin:Oxygen Oxidoreductase (5-Hydroxylating), EC 1.14.16.4
   O2 + tetrahydrobiopterin + tryptophan -> 5-hydroxy-L-tryptophan + dihydrobiopterin + H2O  (cytosol)
   Genes: TPH1 or TPH2 Closed in the default model.

6. MAR08740
   5-methyl-THF + dihydrobiopterin -> 5,10-methylene-THF + H+ + tetrahydrobiopterin  (cytosol) Closed in the default model.

7. MAR04166, EC 1.1.1.153, 1.1.1.220
   6-pyruvoyltetrahydropterin + H+ + NADPH -> 6-lactoyl-5,6,7,8-tetrahydropterin + NADP+  (cytosol)
   Genes: SPR
   Evidence: PMID 1883349, 2511841

8. MAR04167, EC 1.1.1.153
   6-lactoyl-5,6,7,8-tetrahydropterin + H+ + NADPH -> NADP+ + tetrahydrobiopterin  (cytosol)
   Genes: SPR
   Evidence: PMID 1883349

9. MAR04816, EC 3.1.3.1
   6-[(1S,2R)-1,2-dihydroxy-3-triphosphooxypropyl]-7,8-dihydropterin + 3 H2O -> dihydroneopterin + 2 H+ + 3 Pi  (cytosol)
   Genes: ALPL or ALPP or ALPG or ALPI
   Evidence: PMID 1730777 Closed in the default model.

10. MAR04817, EC 3.5.4.16
   2,5-diamino-6-(5-triphosphoryl-3,4-trihydroxy-2-oxopentyl)-amino-4-oxopyrimidine <-> 6-[(1S,2R)-1,2-dihydroxy-3-triphosphooxypropyl]-7,8-dihydropterin + H2O  (cytosol)
   Genes: GCH1
   Evidence: PMID 10727395

11. MAR04833, EC 3.5.4.16
   2,5-diaminopyrimidine nucleoside triphosphate + formate + H+ <-> formamidopyrimidine nucleoside triphosphate + H2O  (cytosol)
   Genes: GCH1
   Evidence: PMID 10727395

12. MAR04162, EC 3.5.4.16
   GTP + H2O -> 6-[(1S,2R)-1,2-dihydroxy-3-triphosphooxypropyl]-7,8-dihydropterin + formate + H+  (nucleus)
   Genes: GCH1
   Evidence: PMID 10727395

13. MAR04818, EC 3.5.4.16
   2,5-diamino-6-(5-triphosphoryl-3,4-trihydroxy-2-oxopentyl)-amino-4-oxopyrimidine <-> 6-[(1S,2R)-1,2-dihydroxy-3-triphosphooxypropyl]-7,8-dihydropterin + H2O  (nucleus)
   Genes: GCH1
   Evidence: PMID 10727395

14. MAR08738, EC 4.2.3.12
   6-[(1S,2R)-1,2-dihydroxy-3-triphosphooxypropyl]-7,8-dihydropterin -> 6-pyruvoyltetrahydropterin + triphosphate  (nucleus)
   Genes: PTS

15. MAR08739, EC 1.1.1.153
   6-pyruvoyltetrahydropterin + 2 H+ + 2 NADPH -> 2 NADP+ + tetrahydrobiopterin  (nucleus)
   Genes: SPR

16. MAR04834, EC 3.5.4.16
   2,5-diaminopyrimidine nucleoside triphosphate + formate + H+ <-> formamidopyrimidine nucleoside triphosphate + H2O  (nucleus)
   Genes: GCH1
   Evidence: PMID 10727395

17. MAR04169, EC 3.5.4.16
   GTP + H2O -> formamidopyrimidine nucleoside triphosphate  (cytosol)
   Genes: GCH1
   Evidence: PMID 10727395

18. MAR04170, EC 3.5.4.16
   GTP + H2O -> formamidopyrimidine nucleoside triphosphate  (nucleus)
   Genes: GCH1
   Evidence: PMID 10727395

19. MAR04539, EC 4.2.1.96
   4alpha-hydroxytetrahydrobiopterin <-> H2O + O2-4a-cyclic-tetrahydrobiopterin  (cytosol)
   Genes: PCBD2 or PCBD1
   Evidence: PMID 10727395, 8921004, 10727395, 10727395, 10727395

20. MAR04541, EC 4.2.1.96
   O2-4a-cyclic-tetrahydrobiopterin <-> quinonoid dihydrobiopterin  (cytosol)
   Genes: PCBD2 or PCBD1

21. MAR04543, EC 4.2.1.96
   4alpha-hydroxytetrahydrobiopterin <-> H2O + quinonoid dihydrobiopterin  (cytosol)
   Genes: PCBD2 or PCBD1
   Evidence: PMID 1988938, 1355046, 10727395

22. MAR04540, EC 4.2.1.96
   4alpha-hydroxytetrahydrobiopterin <-> H2O + O2-4a-cyclic-tetrahydrobiopterin  (nucleus)
   Genes: PCBD2 or PCBD1
   Evidence: PMID 10727395, 8921004, 10727395, 10727395, 10727395

23. MAR04542, EC 4.2.1.96
   O2-4a-cyclic-tetrahydrobiopterin <-> quinonoid dihydrobiopterin  (nucleus)
   Genes: PCBD2 or PCBD1
   Evidence: PMID 8921004

24. MAR04544, EC 4.2.1.96
   4alpha-hydroxytetrahydrobiopterin <-> H2O + quinonoid dihydrobiopterin  (nucleus)
   Genes: PCBD2 or PCBD1
   Evidence: PMID 1988938, 1355046, 10727395

25. MAR04835, EC 3.5.4.16
   2,5-diamino-6-(5-triphosphoryl-3,4-trihydroxy-2-oxopentyl)-amino-4-oxopyrimidine <-> 2,5-diaminopyrimidine nucleoside triphosphate  (cytosol)
   Genes: GCH1
   Evidence: PMID 10727395

26. MAR04836, EC 3.5.4.16
   2,5-diamino-6-(5-triphosphoryl-3,4-trihydroxy-2-oxopentyl)-amino-4-oxopyrimidine <-> 2,5-diaminopyrimidine nucleoside triphosphate  (nucleus)
   Genes: GCH1
   Evidence: PMID 10727395

27. MAR08538, EC 4.2.1.96
   4alpha-hydroxytetrahydrobiopterin -> dihydrobiopterin + H2O  (cytosol)
   Genes: PCBD2 or PCBD1

Genes: GCH1, PTS, SPR, QDPR, PCBD2, PCBD1, ALPL, ALPP, ALPG, ALPI, TPH1, TPH2